Citric Acid Cycle in an organism or community that the file does not name
Subsystem of ECOR31_model (tsuruubi/ECORMA), a genome-scale metabolic model of an organism or community that the file does not name. It holds 14 reactions and 26 genes.
The model file names no subsystems; reactions are grouped by the subsystem or pathway that their identifiers have in BiGG, VMH, KEGG or MetaCyc, so a group may be only a fragment of its pathway.

1. Fumarate reductase, EC 1.3.99.1
   2-Demethylmenaquinol 8 + Fumarate → 2-Demethylmenaquinone 8 + Succinate  (cytosol)
   Genes: (ECOR31_cds_4130 and ECOR31_cds_4131 and ECOR31_cds_4133) or (ECOR31_cds_4130 and ECOR31_cds_4131 and ECOR31_cds_4132 and ECOR31_cds_4133)

2. Succinyl-CoA synthetase (ADP-forming), EC 6.2.1.5
   ATP + Coenzyme A + Succinate ⇌ ADP + Phosphate + Succinyl-CoA  (cytosol)
   Genes: ECOR31_cds_0831 or (ECOR31_cds_1791 and ECOR31_cds_1792)

3. Fumarase, EC 4.2.1.2
   Fumarate + H2O ⇌ L-Malate  (cytosol)
   Genes: ECOR31_cds_1786 or ECOR31_cds_4158 or ECOR31_cds_4159 or ECOR31_cds_4657

4. Malate dehydrogenase, EC 1.1.1.299, 1.1.1.37
   L-Malate + Nicotinamide adenine dinucleotide ⇌ H+ + Nicotinamide adenine dinucleotide - reduced + Oxaloacetate  (cytosol)
   Genes: ECOR31_cds_1135 or ECOR31_cds_1260

5. Citrate synthase, EC 2.3.3.1, 2.3.3.16, 2.3.3.3
   Acetyl-CoA + H2O + Oxaloacetate → Citrate + Coenzyme A + H+  (cytosol)
   Genes: ECOR31_cds_1800

6. Aconitate hydratase, EC 4.2.1.3
   Citrate ⇌ Isocitrate  (cytosol)
   Genes: ECOR31_cds_0412

7. Aconitase (half-reaction B, Isocitrate hydro-lyase), EC 4.2.1.3
   Cis-Aconitate + H2O ⇌ Isocitrate  (cytosol)
   Genes: ECOR31_cds_0412 or ECOR31_cds_1632 or ECOR31_cds_4515

8. Isocitrate dehydrogenase (NADP), EC 1.1.1.42
   Isocitrate + Nicotinamide adenine dinucleotide phosphate ⇌ 2-Oxoglutarate + CO2 + Nicotinamide adenine dinucleotide phosphate - reduced  (cytosol)
   Genes: ECOR31_cds_0013

9. 2-Oxogluterate dehydrogenase, EC 1.2.1.52, 1.2.4.2, 1.8.1.4, 2.3.1.61
   2-Oxoglutarate + Coenzyme A + Nicotinamide adenine dinucleotide → CO2 + Nicotinamide adenine dinucleotide - reduced + Succinyl-CoA  (cytosol)
   Genes: ECOR31_cds_4518 or (ECOR31_cds_1793 and ECOR31_cds_1794 and ECOR31_cds_4518)

10. Aconitase (half-reaction A, Citrate hydro-lyase), EC 4.2.1.3
   Citrate ⇌ Cis-Aconitate + H2O  (cytosol)
   Genes: ECOR31_cds_0412 or ECOR31_cds_1632 or ECOR31_cds_4515

11. Citrate lyase, EC 4.1.3.6
   Citrate → Acetate + Oxaloacetate  (cytosol)
   Genes: ECOR31_cds_1890 or (ECOR31_cds_1889 and ECOR31_cds_1890 and ECOR31_cds_1891) or (ECOR31_cds_1889 and ECOR31_cds_1890 and ECOR31_cds_1891 and ECOR31_cds_1892)

12. Malate dehydrogenase (ubiquinone 8 as acceptor)
   L-Malate + Ubiquinone-8 → Oxaloacetate + Ubiquinol-8  (cytosol)
   Genes: ECOR31_cds_1413

13. Malate dehydrogenase (menaquinone 8 as acceptor)
   L-Malate + Menaquinone 8 → Menaquinol 8 + Oxaloacetate  (cytosol)
   Genes: ECOR31_cds_1413

14. Fumarate reductase
   Fumarate + Menaquinol 8 → Menaquinone 8 + Succinate  (cytosol)
   Genes: (ECOR31_cds_4130 and ECOR31_cds_4131 and ECOR31_cds_4133) or (ECOR31_cds_4130 and ECOR31_cds_4131 and ECOR31_cds_4132 and ECOR31_cds_4133)

Genes: ECOR31_cds_0412, ECOR31_cds_1632, ECOR31_cds_4515, ECOR31_cds_4518, ECOR31_cds_1793, ECOR31_cds_1794, ECOR31_cds_1890, ECOR31_cds_1889, ECOR31_cds_1891, ECOR31_cds_1892, ECOR31_cds_1800, ECOR31_cds_4130, ECOR31_cds_4131, ECOR31_cds_4133, ECOR31_cds_4132, ECOR31_cds_1786, ECOR31_cds_4158, ECOR31_cds_4159, ECOR31_cds_4657, ECOR31_cds_0013, ECOR31_cds_1135, ECOR31_cds_1260, ECOR31_cds_1413, ECOR31_cds_0831, ECOR31_cds_1791, ECOR31_cds_1792